Fatty acid elongation in Rickettsia heilongjiangensis (strain ATCC VR-1524 / 054)
Subsystem of Path2Models BMID000000141438, a genome-scale metabolic model of Rickettsia heilongjiangensis (strain ATCC VR-1524 / 054). It holds 13 reactions and 3 genes.
The model assigns no subsystems; reactions are grouped by the KEGG pathway of their KEGG reaction, so a group may be only a fragment of its pathway. Arrows are two-way because the pipeline did not curate directions.

reaction | equation | compartment | EC | gene rule | PMID
MNXR343_i: butanoyl-CoA:acetyl-CoA C-butanoyltransferase | CoA + 3-oxohexanoyl-CoA <=> acetyl-CoA(4-) + butanoyl-CoA | intracellular | 2.3.1.155, 2.3.1.16, 2.3.1.9 | Rh054_06225 | -
MNXR2901_i: (S)-hydroxyhexanoyl-CoA:NAD+ oxidoreductase | H(+) + NADH(2-) + 3-oxohexanoyl-CoA <=> (S)-3-hydroxyhexanoyl-CoA + NAD(+) | intracellular | 1.1.1.211, 1.1.1.35 | Rh054_04586 or Rh054_04600 | -
MNXR1866_i: (S)-Hydroxyhexanoyl-CoA hydro-lyase | H2O + trans-hex-2-enoyl-CoA <=> (S)-3-hydroxyhexanoyl-CoA | intracellular | 4.2.1.-, 4.2.1.17, 4.2.1.74 | Rh054_04586 | -
MNXR2902_i: (S)-hydroxyoctanoyl-CoA:NAD+ oxidoreductase | H(+) + NADH(2-) + 3-oxooctanoyl-CoA <=> (S)-3-hydroxyoctanoyl-CoA + NAD(+) | intracellular | 1.1.1.211, 1.1.1.35 | Rh054_04586 or Rh054_04600 | -
MNXR1867_i: (S)-Hydroxyoctanoyl-CoA hydro-lyase | H2O + trans-oct-2-enoyl-CoA <=> (S)-3-hydroxyoctanoyl-CoA | intracellular | 4.2.1.17, 4.2.1.74 | Rh054_04586 | -
MNXR2903_i: (S)-hydroxydecanoyl-CoA:NAD+ oxidoreductase | H(+) + NADH(2-) + 3-oxodecanoyl-CoA <=> (S)-3-hydroxydecanoyl-CoA + NAD(+) | intracellular | 1.1.1.211, 1.1.1.35 | Rh054_04586 or Rh054_04600 | -
MNXR1868_i: (S)-Hydroxydecanoyl-CoA hydro-lyase | H2O + trans-dec-2-enoyl-CoA <=> (S)-3-hydroxydecanoyl-CoA | intracellular | 4.2.1.17, 4.2.1.74 | Rh054_04586 | -
MNXR2904_i: (S)-3-hydroxydodecanoyl-CoA:NAD+ oxidoreductase | H(+) + NADH(2-) + 3-oxolauroyl-CoA <=> (S)-3-hydroxylauroyl-CoA + NAD(+) | intracellular | 1.1.1.211, 1.1.1.35 | Rh054_04586 or Rh054_04600 | -
MNXR1869_i: (S)-3-Hydroxydodecanoyl-CoA hydro-lyase | H2O + trans-dodec-2-enoyl-CoA(4-) <=> (S)-3-hydroxylauroyl-CoA | intracellular | 4.2.1.17, 4.2.1.74 | Rh054_04586 | -
MNXR2905_i: (S)-3-Hydroxytetradecanoyl-CoA:NAD+ oxidoreductase | H(+) + NADH(2-) + 3-oxotetradecanoyl-CoA <=> (S)-3-hydroxytetradecanoyl-CoA + NAD(+) | intracellular | 1.1.1.211, 1.1.1.35 | Rh054_04586 or Rh054_04600 | -
MNXR1870_i: (S)-3-Hydroxytetradecanoyl-CoA hydro-lyase | H2O + trans-tetradec-2-enoyl-CoA <=> (S)-3-hydroxytetradecanoyl-CoA | intracellular | 4.2.1.17, 4.2.1.74 | Rh054_04586 | -
MNXR2906_i: (S)-3-Hydroxyhexadecanoyl-CoA:NAD+ oxidoreductase | H(+) + NADH(2-) + 3-oxopalmitoyl-CoA(4-) <=> NAD(+) + (S)-3-hydroxypalmitoyl-CoA | intracellular | 1.1.1.211, 1.1.1.35 | Rh054_04586 or Rh054_04600 | -
MNXR1871_i: (S)-3-Hydroxyhexadecanoyl-CoA hydro-lyase | H2O + (E)-hexadec-2-enoyl-CoA <=> (S)-3-hydroxypalmitoyl-CoA | intracellular | 4.2.1.17, 4.2.1.74 | Rh054_04586 | -